Pantothenate and CoA biosynthesis in an organism or community that the file does not name
Subsystem of bacIII-FNE-F8_SEED_model (celawson87/reverseEcology), a genome-scale metabolic model of an organism or community that the file does not name. It holds 11 reactions and 8 genes.
The model file names no subsystems; reactions are grouped by the subsystem or pathway that their identifiers have in BiGG, VMH, KEGG or MetaCyc, so a group may be only a fragment of its pathway.

1. [Acyl-carrier-protein] 4'-pantetheine-phosphohydrolase (rxn06022_c0), EC 3.1.4.14
   ACP + H2O -> apo-ACP + Phosphopantetheine  (cytosol_0)
   Genes: bacIII-FNE-F8_CDS_8956

2. ATP:pantetheine-4'-phosphate adenylyltransferase (rxn02175_c0), EC 2.7.7.3
   ATP + Phosphopantetheine <-> Dephospho-CoA + PPi  (cytosol_0)
   Genes: bacIII-FNE-F8_CDS_9699

3. ATP:dephospho-CoA 3'-phosphotransferase (rxn00100_c0), EC 2.7.1.24
   Dephospho-CoA + ATP -> CoA + ADP  (cytosol_0)
   Genes: bacIII-FNE-F8_CDS_8526

4. ATP:pantothenate 4'-phosphotransferase (rxn12510_c0), EC 2.7.1.33
   ATP + PAN <-> 4-phosphopantothenate + ADP  (cytosol_0)
   Genes: bacIII-FNE-F8_CDS_7034

5. phosphopantothenate-cysteine ligase (rxn09177_c0), EC 6.3.2.5
   L-Cysteine + 4-phosphopantothenate + CTP -> PPi + (R)-4'-Phosphopantothenoyl-L-cysteine + CMP  (cytosol_0)
   Genes: bacIII-FNE-F8_CDS_9083

6. N-[(R)-4'-Phosphopantothenoyl]-L-cysteine carboxy-lyase (rxn02341_c0), EC 4.1.1.36
   H+ + (R)-4'-Phosphopantothenoyl-L-cysteine -> CO2 + Phosphopantetheine  (cytosol_0)
   Genes: bacIII-FNE-F8_CDS_9083 and bacIII-FNE-F8_CDS_9083

7. 4 Phosphopantothenate L cysteine ligase (rxn12512_c0), EC 6.3.2.5
   ATP + L-Cysteine + 4-phosphopantothenate -> AMP + PPi + (R)-4'-Phosphopantothenoyl-L-cysteine  (cytosol_0)
   Genes: bacIII-FNE-F8_CDS_9083

8. 2,3-Dihydroxy-3-methylbutanoate:NADP+ oxidoreductase (isomerizing) (rxn02186_c0), EC 1.1.1.86
   H+ + ALCTT + NADPH <-> NADP + 2,3-Dihydroxy-isovalerate  (cytosol_0)
   Genes: bacIII-FNE-F8_CDS_8270

9. 2,3-Dihydroxy-3-methylbutanoate hydro-lyase (rxn00898_c0), EC 4.2.1.9
   2,3-Dihydroxy-isovalerate -> 3-Methyl-2-oxobutanoate + H2O  (cytosol_0)
   Genes: bacIII-FNE-F8_CDS_8273

10. 5,10-Methylenetetrahydrofolate:3-methyl-2-oxobutanoate (rxn00912_c0), EC 2.1.2.11
   3-Methyl-2-oxobutanoate + H2O + 5-10-Methylenetetrahydrofolate <-> 2-Dehydropantoate + Tetrahydrofolate  (cytosol_0)
   Genes: bacIII-FNE-F8_CDS_6067

11. Pantoate NADP 2 oxidoreductase (rxn01790_c0), EC 1.1.1.169
   NADP + Pantoate <-> H+ + 2-Dehydropantoate + NADPH  (cytosol_0)
   Genes: bacIII-FNE-F8_CDS_8270